Phenylethylamine Metabolism (SMP0469793)

Organism: Escherichia coli IAI1
Category: Metabolite Pathway / Metabolic
Propagated by homology from SMP0002041

Description:
The process of phenylethylamine metabolism starts with 2-phenylethylamine interacting with an oxygen molecule and a water molecule in the periplasmic space through a phenylethylamine oxidase. This reaction results in the release of a hydrogen peroxide, ammonium and phenylacetaldehyde. Phenylacetaldehyde is introduced into the cytosol and degraded into phenylacetate by reaction with a phenylacetaldehyde dehydrogenase. This reaction involves phenylacetaldehyde interacting with NAD, and a water molecule and then resulting in the release of NADH, and 2 hydrogen ion. Phenylacetate is then degraded. The first step involves phenylacetate interacting with an coenzyme A and an ATP driven phenylacetate-CoA ligase resulting in the release of a AMP, a diphosphate and a phenylacetyl-CoA. This resulting compound the interacts with a hydrogen ion, NADPH, and oxygen molecule through a ring 1,2-phenylacetyl-CoA epoxidase protein complex resulting in the release of a water molecule, an NADP and a 2-(1,2-epoxy-1,2-dihydrophenyl)acetyl-CoA. This compound is then metabolized by a ring 1,2 epoxyphenylacetyl-CoA isomerase resulting in a 2-oxepin-2(3H)-ylideneacetyl-CoA. This compound is then hydrolated through a oxepin-CoA hydrolase resulting in a 3-oxo-5,6-didehydrosuberyl-CoA semialdehyde. This commpound then interacts with a water molecule and NADP driven 3-oxo-5,6-dehydrosuberyl-CoA semialadehyde dehydrogenase resulting in 2 hydrogen ions, a NADPH and a 3-oxo-5,6-didehydrosuberyl-CoA. The resulting compound interacts with a coenzyme A and a 3-oxo-5,6 dehydrosuberyl-CoA thiolase resulting in an acetyl-CoA and a 2,3-didehydroadipyl-CoA. This resulting compound is the hydrated by a 2,3-dehydroadipyl-CoA hydratas resulting in a 3-hydroxyadipyl-CoA whuch is dehydrogenated through an NAD driven 3-hydroxyadipyl-CoA dehydrogenase resulting in a NADH, a hydrogen ion and a 3-oxoadipyl-CoA. The latter compound then interacts with conezyme A through a beta-ketoadipyl-CoA thiolase resulting in an acetyl-CoA and a succinyl-CoA. The succinyl-CoA is then integrated into the TCA cycle.

References:
PMID 9748275, PMID 9097039, PMID 9278503